One subsystem of Path2Models BMID000000142714, a genome-scale metabolic model of Chlamydia trachomatis L1/440/LN: 10 reactions and 10 genes.
The model assigns no subsystems; reactions are grouped by the KEGG pathway of their KEGG reaction, so a group may be only a fragment of its pathway. Arrows are two-way because the pipeline did not curate directions.

1. ATP:FMN adenylyltransferase, EC 2.7.7.2
   H(+) + ATP + flavin mononucleotide <=> diphosphate(3-) + FAD  (intracellular)
   Genes: L1440_00094 or MetaCyc_GJU4_97_MONOMER
   KEGG R00161

2. GTP 7,8-8,9-dihydrolase (diphosphate-forming), EC 3.5.4.25
   3 H2O + GTP <=> 2 H(+) + diphosphate(3-) + formate + 2,5-diamino-4-hydroxy-6-(5-phosphonatoribosylamino)pyrimidine(3-)  (intracellular)
   Genes: L1440_00775 or MetaCyc_GJU4_772_MONOMER
   KEGG R00425

3. 2,5-Diamino-6-hydroxy-4-(5-phosphoribosylamino)-pyrimidine 2-aminohydrolase, EC 3.5.4.26
   H(+) + H2O + 2,5-diamino-4-hydroxy-6-(5-phosphonatoribosylamino)pyrimidine(3-) <=> NH4(+) + 5-amino-6-(5-phospho-D-ribosylamino)uracil  (intracellular)
   Genes: L1440_00774 or MetaCyc_GJU4_771_MONOMER
   KEGG R03459

4. 5-amino-6-(5-phosphoribitylamino)uracil:NADP+ 1'-oxidoreductase, EC 1.1.1.193
   H(+) + 5-amino-6-(5-phospho-D-ribosylamino)uracil + NADPH <=> 5-amino-6-(5-phospho-D-ribitylamino)uracil + NADP(+)  (intracellular)
   Genes: L1440_00774 or MetaCyc_GJU4_771_MONOMER
   KEGG R03458

5. R07280, EC 3.1.3.-
   5-amino-6-(D-ribitylamino)uracil + phosphate <=> 5-amino-6-(5-phospho-D-ribitylamino)uracil + H2O  (intracellular)
   KEGG R07280

6. D-ribulose 5-phosphate formate-lyase (L-3,4-dihydroxybutan-2-one 4-phosphate-forming), EC 4.1.99.12
   H(+) + 1-deoxy-L-glycero-tetrulose 4-phosphate + formate <=> D-ribulose 5-phosphate(2-)  (intracellular)
   Genes: L1440_00775 or MetaCyc_GJU4_772_MONOMER
   KEGG R07281

7. ATP:riboflavin 5'-phosphotransferase, EC 2.7.1.26
   H(+) + flavin mononucleotide + ADP <=> riboflavin + ATP  (intracellular)
   Genes: L1440_00094 or MetaCyc_GJU4_97_MONOMER
   KEGG R00549

8. 6,7-Dimethyl-8-(1-D-ribityl)lumazine:6,7-dimethyl-8-(1-D-ribityl)lumazine 2,3-butanediyltransferase, EC 2.5.1.9
   H(+) + riboflavin + 5-amino-6-(D-ribitylamino)uracil <=> H(+) + 2 6,7-dimethyl-8-(1-D-ribityl)lumazine  (intracellular)
   Genes: L1440_00422 or MetaCyc_GJU4_427_MONOMER
   KEGG R00066

9. 5-amino-6-(D-ribitylamino)uracil butanedionetransferase, EC 2.5.1.78, 2.5.1.9
   H(+) + 6,7-dimethyl-8-(1-D-ribityl)lumazine + 2 H2O + phosphate <=> H(+) + 1-deoxy-L-glycero-tetrulose 4-phosphate + 5-amino-6-(D-ribitylamino)uracil  (intracellular)
   Genes: L1440_00776 or MetaCyc_GJU4_773_MONOMER
   KEGG R04457

10. CTP:riboflavin 5'-phosphotransferase, EC 2.7.1.161
   H(+) + CDP + flavin mononucleotide <=> riboflavin + CTP(3-)  (intracellular)
   Genes: L1440_00094
   KEGG R08574

Genes: L1440_00775, MetaCyc_GJU4_772_MONOMER, L1440_00094, MetaCyc_GJU4_97_MONOMER, L1440_00774, MetaCyc_GJU4_771_MONOMER, L1440_00776, MetaCyc_GJU4_773_MONOMER, L1440_00422, MetaCyc_GJU4_427_MONOMER

Subsystem: Riboflavin metabolism